One subsystem of Suppl1_candida_albicans_GSMM (mohammadmirhakkak/Calbicans_LRhamnosus_EpithelialCells_Interaction), a genome-scale metabolic model of an organism or community that the file does not name: 15 reactions.
The model file names no subsystems; reactions are grouped by the subsystem or pathway that their identifiers have in BiGG, VMH, KEGG or MetaCyc, so a group may be only a fragment of its pathway.

1. 1,4-beta-D-Mannooligosaccharide mannohydrolase
   1,4-beta-D-Mannooligosaccharide <-> D-Mannose  (cytosol)

2. D-mannose aldose-ketose-isomerase
   D-Mannose <-> D-fructose  (cytosol)

3. formamide hydro-lyase (cyanide-forming)
   H2O + CN- -> formamide  (cytosol)

4. Allose 6-phosphate isomerase
   D-allose-6-phosphate <-> D-Allulose 6-phosphate  (cytosol)

5. Allulose 6-phosphate epimerase
   D-Allulose 6-phosphate <-> D-fructose 6-phosphate  (cytosol)

6. D-sorbitol-6-phosphate:NAD 2-oxidoreductase
   NADH + D-fructose 6-phosphate -> NAD(+) + D-Sorbitol 6-phosphate  (cytosol)

7. D-Mannitol:NAD+ 2-oxidoreductase
   acetaldehyde + CN- + NH3 <-> H2O + alpha-Aminopropiononitrile  (cytosol)

8. GDPmannose 4,6-hydro-lyase
   GDP-mannose <-> H2O + GDP-4-dehydro-6-deoxy-alpha-D-mannose  (cytosol)

9. GDP-L-fucose:NADP+ 4-oxidoreductase (3,5-epimerizing)
   NADP(+) + GDP-L-fucose <-> NADPH + GDP-4-dehydro-6-deoxy-alpha-D-mannose  (cytosol)

10. R-nitrile:glutathione R-transferase
   glutathione + nitrile <-> hydrogen cyanide + R-S-Glutathione  (cytosol)

11. [1,4-(N-Acetyl-beta-D-glucosaminyl)]n glycanohydrolase
   chitin <-> 2-Acetamido-2-deoxy-D-glucose  (cytosol)

12. beta-D-glucosaminide glucosaminohydrolase
   3 D-glucosamine <-> 2 H2O + D-Glucosaminide  (cytosol)

13. D-Sorbitol:(acceptor) 1-oxidoreductase
   FAD + D-Sorbitol <-> L-sorbose + FADH2  (cytosol)

14. ATP:D-glyceraldehyde 3-phosphotransferase
   ATP + D-glyceraldehyde <-> ADP + D-glyceraldehyde 3-phosphate  (cytosol)

15. GTP:beta-L-fucose-1-phosphate guanylyltransferase
   GTP + beta-L-fucose 1-phosphate <-> diphosphate + GDP-L-fucose  (cytosol)

Subsystem: Fructose and mannose metabolism